Maribacter_algarum (AuReMe/HoloInteract): formaldehyde oxidation I
Organism: Maribacter algarum (ex Zhang et al. 2020)
3 reactions and 3 genes.

reaction | equation | compartment | EC | gene rule | PMID
GLU6PDEHYDROG-RXN: glucose-6-phosphate dehydrogenase | D-glucopyranose 6-phosphate + NADP+ → 6-phospho D-glucono-1,5-lactone + NADPH + H+ | cytosol | - | FEE95_RS17465 | -
6PGLUCONOLACT-RXN: 6-phosphogluconolactonase | 6-phospho D-glucono-1,5-lactone + H2O → H+ + D-gluconate 6-phosphate | cytosol | - | FEE95_RS17460 | -
PGLUCISOM-RXN: glucose-6-phosphate isomerase | α-D-glucose 6-phosphate ⇌ β-D-fructofuranose 6-phosphate | cytosol | - | FEE95_RS07385 | -

Genes: FEE95_RS17460, FEE95_RS17465, FEE95_RS07385